Pathway: 2-Oxocarboxylic acid metabolism - Xanthomonas hyacinthi
KEGG pathway xhy01210
Organism: Xanthomonas hyacinthi (Prokaryotes > Bacteria > other Gammaproteobacteria > Xanthomonas)
Derived from the reference map by orthology, which does not show that the pathway is active here.
Only part of this genome's gene assignments is listed here.
Class: Pathway map

2-Oxocarboxylic acids, also called 2-oxo acids and alpha-keto acids, are the most elementary set of metabolites that includes pyruvate (2-oxopropanoate), 2-oxobutanoate, oxaloacetate (2-oxosuccinate) and 2-oxoglutarate. This diagram illustrates the architecture of chain extension and modification reaction modules for 2-oxocarboxylic acids. The chain extension module RM001 is a tricarboxylic pathway where acetyl-CoA derived carbon is used to extend the chain length by one. The chain modification modules RM002 (including RM032) and RM033, together with a reductive amination step (RC00006 or RC00036), generate basic and branched-chain amino acids, respectively. The modification module RM030 is used in the biosynthesis of glucosinolates, a class of plant secondary metabolites, for conversion to oxime followed by addition of thio-glucose moiety. Furthermore, the chain extension from 2-oxoadipate to 2-oxosuberate is followed by coenzyme B biosynthesis in methonogenic archaea.

Valine/isoleucine biosynthesis, pyruvate => valine / 2-oxobutanoate => isoleucine (module M00019, complete in this genome)
(1) Pyruvate => (S)-2-Acetolactate. (S)-2-Acetolactate + CO2 <=> 2 Pyruvate (R00226, EC 2.2.1.6). Catalysed by acetolactate synthase I/II/III large subunit: FZ025_12910; acetolactate synthase II small subunit: FZ025_12905.
(2) (S)-2-Acetolactate <=> 3-Hydroxy-3-methyl-2-oxobutanoic acid (R05071, EC 1.1.1.86). Catalysed by ketol-acid reductoisomerase: ilvC (FZ025_12915).
(3) 3-Hydroxy-3-methyl-2-oxobutanoic acid => (R)-2,3-Dihydroxy-3-methylbutanoate. (R)-2,3-Dihydroxy-3-methylbutanoate + NADP+ <=> 3-Hydroxy-3-methyl-2-oxobutanoic acid + NADPH + H+ (R04440, EC 1.1.1.86). Catalysed by ketol-acid reductoisomerase: ilvC.
- Alternative to steps 2-3: (S)-2-Acetolactate => (R)-2,3-Dihydroxy-3-methylbutanoate. (R)-2,3-Dihydroxy-3-methylbutanoate + NADP+ <=> (S)-2-Acetolactate + NADPH + H+ (R04439, EC 1.1.1.86). Catalysed by ketol-acid reductoisomerase: ilvC.
(4) (R)-2,3-Dihydroxy-3-methylbutanoate => 3-Methyl-2-oxobutanoic acid. (R)-2,3-Dihydroxy-3-methylbutanoate <=> 3-Methyl-2-oxobutanoic acid + H2O (R04441, EC 4.2.1.9). Catalysed by dihydroxy-acid dehydratase: ilvD (FZ025_11050).
(5) 3-Methyl-2-oxobutanoic acid <=> L-Valine. L-Valine + 2-Oxoglutarate <=> 3-Methyl-2-oxobutanoic acid + L-Glutamate (R01214, EC 2.6.1.42). Catalysed by branched-chain amino acid aminotransferase: FZ025_14565.
(6) New starting compound: 2-Oxobutanoate => (S)-2-Aceto-2-hydroxybutanoate. Pyruvate + 2-Oxobutanoate <=> (S)-2-Aceto-2-hydroxybutanoate + CO2 (R08648, EC 2.2.1.6). Catalysed by acetolactate synthase I/II/III large subunit: FZ025_12910; acetolactate synthase II small subunit: FZ025_12905.
(7) (S)-2-Aceto-2-hydroxybutanoate <=> (R)-3-Hydroxy-3-methyl-2-oxopentanoate (R05069, EC 1.1.1.86). Catalysed by ketol-acid reductoisomerase: ilvC.
(8) (R)-3-Hydroxy-3-methyl-2-oxopentanoate => (R)-2,3-Dihydroxy-3-methylpentanoate. (R)-2,3-Dihydroxy-3-methylpentanoate + NADP+ <=> (R)-3-Hydroxy-3-methyl-2-oxopentanoate + NADPH + H+ (R05068, EC 1.1.1.86). Catalysed by ketol-acid reductoisomerase: ilvC.
(9) (R)-2,3-Dihydroxy-3-methylpentanoate => (S)-3-Methyl-2-oxopentanoic acid. (R)-2,3-Dihydroxy-3-methylpentanoate <=> (S)-3-Methyl-2-oxopentanoic acid + H2O (R05070, EC 4.2.1.9). Catalysed by dihydroxy-acid dehydratase: ilvD.
(10) (S)-3-Methyl-2-oxopentanoic acid <=> L-Isoleucine. L-Isoleucine + 2-Oxoglutarate <=> (S)-3-Methyl-2-oxopentanoic acid + L-Glutamate (R02199, EC 2.6.1.42). Catalysed by branched-chain amino acid aminotransferase: FZ025_14565.

Ornithine biosynthesis, glutamate => ornithine (module M00028, complete in this genome)
(1) L-Glutamate => N-Acetyl-L-glutamate. Acetyl-CoA + L-Glutamate <=> CoA + N-Acetyl-L-glutamate (R00259, EC 2.3.1.1). Catalysed by bifunctional N-acetylglutamate synthase/kinase: FZ025_17125.
(2) N-Acetyl-L-glutamate => N-Acetyl-L-glutamate 5-phosphate. ATP + N-Acetyl-L-glutamate <=> ADP + N-Acetyl-L-glutamate 5-phosphate (R02649, EC 2.7.2.8). Catalysed by bifunctional N-acetylglutamate synthase/kinase: FZ025_17125.
(3) N-Acetyl-L-glutamate 5-phosphate => N-Acetyl-L-glutamate 5-semialdehyde. N-Acetyl-L-glutamate 5-semialdehyde + Orthophosphate + NADP+ <=> N-Acetyl-L-glutamate 5-phosphate + NADPH + H+ (R03443, EC 1.2.1.38). Catalysed by N-acetyl-gamma-glutamyl-phosphate reductase: FZ025_17135.
(4) N-Acetyl-L-glutamate 5-semialdehyde => N-Acetylornithine. N-Acetylornithine + 2-Oxoglutarate <=> N-Acetyl-L-glutamate 5-semialdehyde + L-Glutamate (R02283, EC 2.6.1.11). Catalysed by acetylornithine/N-succinyldiaminopimelate aminotransferase: FZ025_13050.
(5) N-Acetylornithine => L-Ornithine. N-Acetylornithine + H2O <=> Acetate + L-Ornithine (R00669, EC 3.5.1.16). Catalysed by acetylornithine deacetylase: argE (FZ025_11230), FZ025_17120.

Citrate cycle, first carbon oxidation, oxaloacetate => 2-oxoglutarate (module M00010, complete in this genome)
(1) Oxaloacetate + Acetyl-CoA => Citrate. Citrate + CoA <=> Acetyl-CoA + H2O + Oxaloacetate (R00351, EC 2.3.3.1, 2.3.3.5). Catalysed by citrate synthase: FZ025_15120; 2-methylcitrate synthase: prpC (FZ025_15135).
(2) Citrate => Isocitrate. Citrate <=> cis-Aconitate + H2O (R01325, EC 4.2.1.3). Catalysed by aconitate hydratase 2 / 2-methylisocitrate dehydratase: acnB (FZ025_19010); aconitate hydratase A / 2-methylisocitrate dehydratase: acnA (FZ025_18995). Then: Isocitrate <=> cis-Aconitate + H2O (R01900, EC 4.2.1.3). Catalysed by aconitate hydratase 2 / 2-methylisocitrate dehydratase: acnB; aconitate hydratase A / 2-methylisocitrate dehydratase: acnA. Alternatively: Citrate <=> Isocitrate (R01324, EC 4.2.1.3). Catalysed by aconitate hydratase 2 / 2-methylisocitrate dehydratase: acnB; aconitate hydratase A / 2-methylisocitrate dehydratase: acnA.
(3) Isocitrate => 2-Oxoglutarate. Reaction R01899 then R00268 or R00267 or R00709.

Leucine biosynthesis, 2-oxoisovalerate => 2-oxoisocaproate (module M00432, complete in this genome)
(1) 3-Methyl-2-oxobutanoic acid + Acetyl-CoA => alpha-Isopropylmalate. alpha-Isopropylmalate + CoA <=> Acetyl-CoA + 3-Methyl-2-oxobutanoic acid + H2O (R01213, EC 2.3.3.13). Catalysed by 2-isopropylmalate synthase: FZ025_12890.
(2) alpha-Isopropylmalate => (2R,3S)-3-Isopropylmalate. alpha-Isopropylmalate <=> 2-Isopropylmaleate + H2O (R03968, EC 4.2.1.33). Catalysed by 3-isopropylmalate/(R)-2-methylmalate dehydratase large subunit: leuC (FZ025_12880); 3-isopropylmalate/(R)-2-methylmalate dehydratase small subunit: leuD (FZ025_12870). Then: (2R,3S)-3-Isopropylmalate <=> 2-Isopropylmaleate + H2O (R04001, EC 4.2.1.33). Catalysed by 3-isopropylmalate/(R)-2-methylmalate dehydratase large subunit: leuC; 3-isopropylmalate/(R)-2-methylmalate dehydratase small subunit: leuD.
(3) (2R,3S)-3-Isopropylmalate => 4-Methyl-2-oxopentanoate. (2R,3S)-3-Isopropylmalate + NAD+ <=> (2S)-2-Isopropyl-3-oxosuccinate + NADH + H+ (R04426, EC 1.1.1.85). Catalysed by 3-isopropylmalate dehydrogenase: leuB (FZ025_12865). Then: 4-Methyl-2-oxopentanoate + CO2 <=> (2S)-2-Isopropyl-3-oxosuccinate (R01652). Non-enzymatic.

Isoleucine biosynthesis, pyruvate => 2-oxobutanoate (module M00535, partly present)
(1) Pyruvate => (R)-2-Methylmalate. Reaction R07399.
(2) (R)-2-Methylmalate => 2-Methylmaleate. (R)-2-Methylmalate <=> 2-Methylmaleate + H2O (R03896, EC 4.2.1.35). Catalysed by 3-isopropylmalate/(R)-2-methylmalate dehydratase large subunit: leuC; 3-isopropylmalate/(R)-2-methylmalate dehydratase small subunit: leuD.
(3) 2-Methylmaleate => D-erythro-3-Methylmalate. 2-Methylmaleate + H2O <=> D-erythro-3-Methylmalate (R03898, EC 4.2.1.35). Catalysed by 3-isopropylmalate/(R)-2-methylmalate dehydratase large subunit: leuC; 3-isopropylmalate/(R)-2-methylmalate dehydratase small subunit: leuD.
(4) D-erythro-3-Methylmalate => 2-Oxobutanoate. 2-Oxobutanoate + CO2 + NADH + H+ <=> D-erythro-3-Methylmalate + NAD+ (R00994, EC 1.1.1.85). Catalysed by 3-isopropylmalate dehydrogenase: leuB.

Further reactions
- 2-Oxoglutarate <=> L-Glutamate. L-Alanine + 2-Oxoglutarate <=> Pyruvate + L-Glutamate (R00258, EC 2.6.1.2). Catalysed by alanine-synthesizing transaminase: FZ025_12645.
- 2-Oxoglutarate => Succinyl-CoA. 2-Oxoglutarate + CoA + NAD+ <=> Succinyl-CoA + CO2 + NADH + H+ (R08549, EC 1.2.1.105). Catalysed by dihydrolipoyl dehydrogenase: lpdA (FZ025_06050), lpdA (FZ025_17760); 2-oxoglutarate dehydrogenase E2 component (dihydrolipoamide succinyltransferase): sucB (FZ025_17765).
- 2-Oxoadipate => Glutaryl-CoA. 2-Oxoadipate + CoA + NAD+ <=> Glutaryl-CoA + CO2 + NADH + H+ (R01933, EC 1.2.1.-). Catalysed by dihydrolipoyl dehydrogenase: lpdA; 2-oxoglutarate dehydrogenase E2 component (dihydrolipoamide succinyltransferase): sucB.
- Pyruvate => Acetyl-CoA. Pyruvate + CoA + NAD+ <=> Acetyl-CoA + CO2 + NADH + H+ (R00209, EC 1.2.1.104). Catalysed by pyruvate dehydrogenase E1 component: aceE (FZ025_08360); dihydrolipoyl dehydrogenase: lpdA; pyruvate dehydrogenase E2 component (dihydrolipoyllysine-residue acetyltransferase): aceF (FZ025_06055).
- 3-Methyl-2-oxobutanoic acid => 2-Methylpropanoyl-CoA. 3-Methyl-2-oxobutanoic acid + CoA + NAD+ <=> 2-Methylpropanoyl-CoA + CO2 + NADH + H+ (R01210, EC 1.2.1.25). Catalysed by 2-oxoisovalerate dehydrogenase E1 component subunit alpha: pdhA (FZ025_11395); 2-oxoisovalerate dehydrogenase E1 component subunit beta: FZ025_11390; dihydrolipoyl dehydrogenase: lpdA; 2-oxoisovalerate dehydrogenase E2 component (dihydrolipoyl transacylase): FZ025_11380.
- 2-Oxobutanoate <=> (S)-2-Aminobutanoate. (S)-2-Aminobutanoate + 2-Oxoglutarate <=> 2-Oxobutanoate + L-Glutamate (R10991, EC 2.6.1.42). Catalysed by branched-chain amino acid aminotransferase: FZ025_14565.
- (S)-3-Methyl-2-oxopentanoic acid => (S)-2-Methylbutanoyl-CoA. (S)-3-Methyl-2-oxopentanoic acid + CoA + NAD+ <=> (S)-2-Methylbutanoyl-CoA + CO2 + NADH + H+ (R03171, EC 1.2.1.25). Catalysed by 2-oxoisovalerate dehydrogenase E1 component subunit alpha: pdhA; 2-oxoisovalerate dehydrogenase E1 component subunit beta: FZ025_11390; dihydrolipoyl dehydrogenase: lpdA; 2-oxoisovalerate dehydrogenase E2 component (dihydrolipoyl transacylase): FZ025_11380.
- alpha-Isopropylmalate => (2R,3S)-3-Isopropylmalate. (2R,3S)-3-Isopropylmalate <=> alpha-Isopropylmalate (R10170, EC 4.2.1.33). Catalysed by 3-isopropylmalate/(R)-2-methylmalate dehydratase large subunit: leuC; 3-isopropylmalate/(R)-2-methylmalate dehydratase small subunit: leuD.
- (2R,3S)-3-Isopropylmalate => 4-Methyl-2-oxopentanoate. (2R,3S)-3-Isopropylmalate + NAD+ <=> 4-Methyl-2-oxopentanoate + CO2 + NADH + H+ (R10052, EC 1.1.1.85). Catalysed by 3-isopropylmalate dehydrogenase: leuB.
- 4-Methyl-2-oxopentanoate <=> L-Leucine. L-Leucine + 2-Oxoglutarate <=> 4-Methyl-2-oxopentanoate + L-Glutamate (R01090, EC 2.6.1.42). Catalysed by branched-chain amino acid aminotransferase: FZ025_14565.
- 4-Methyl-2-oxopentanoate => 3-Methylbutanoyl-CoA. 4-Methyl-2-oxopentanoate + CoA + NAD+ <=> 3-Methylbutanoyl-CoA + CO2 + NADH + H+ (R01651, EC 1.2.1.25). Catalysed by 2-oxoisovalerate dehydrogenase E1 component subunit alpha: pdhA; 2-oxoisovalerate dehydrogenase E1 component subunit beta: FZ025_11390; dihydrolipoyl dehydrogenase: lpdA; 2-oxoisovalerate dehydrogenase E2 component (dihydrolipoyl transacylase): FZ025_11380.
- 2-(2'-Methylthio)ethylmalic acid <=> 3-(2'-Methylthio)ethylmalic acid (R08620, EC 4.2.1.170). Catalysed by 3-isopropylmalate/(R)-2-methylmalate dehydratase large subunit: leuC.
- Links 2-Oxo-5-methylthiopentanoic acid and Homomethionine. 2-Oxo-5-methylthiopentanoic acid + L-Amino acid <=> Homomethionine + 2-Oxo acid (R08622, EC 2.6.1.-). Catalysed by branched-chain amino acid aminotransferase: FZ025_14565.
- 2-(3'-Methylthio)propylmalic acid <=> 3-(3'-Methylthio)propylmalic acid (R08624, EC 4.2.1.170). Catalysed by 3-isopropylmalate/(R)-2-methylmalate dehydratase large subunit: leuC.
- Links 2-Oxo-6-methylthiohexanoic acid and Dihomomethionine. 2-Oxo-6-methylthiohexanoic acid + L-Amino acid <=> Dihomomethionine + 2-Oxo acid (R08626, EC 2.6.1.-). Catalysed by branched-chain amino acid aminotransferase: FZ025_14565.
- 2-(4'-Methylthio)butylmalic acid <=> 3-(4'-Methylthio)butylmalic acid (R08628, EC 4.2.1.170). Catalysed by 3-isopropylmalate/(R)-2-methylmalate dehydratase large subunit: leuC.
- 2-(5'-Methylthio)pentylmalic acid <=> 3-(5'-Methylthio)pentylmalic acid (R08634, EC 4.2.1.170). Catalysed by 3-isopropylmalate/(R)-2-methylmalate dehydratase large subunit: leuC.
- 2-(6'-Methylthio)hexylmalic acid <=> 3-(6'-Methylthio)hexylmalic acid (R08641, EC 4.2.1.170). Catalysed by 3-isopropylmalate/(R)-2-methylmalate dehydratase large subunit: leuC.
- 2-(7'-Methylthio)heptylmalic acid <=> 3-(7'-Methylthio)heptylmalic acid (R08645, EC 4.2.1.170). Catalysed by 3-isopropylmalate/(R)-2-methylmalate dehydratase large subunit: leuC.

Modules complete in this genome
- Valine/isoleucine biosynthesis, pyruvate => valine / 2-oxobutanoate => isoleucine (M00019)
- Ornithine biosynthesis, glutamate => ornithine (M00028)
- Citrate cycle, first carbon oxidation, oxaloacetate => 2-oxoglutarate (M00010)
- Citrate cycle, second carbon oxidation, 2-oxoglutarate => oxaloacetate (M00011)
- Leucine biosynthesis, 2-oxoisovalerate => 2-oxoisocaproate (M00432)
- Pyruvate oxidation, pyruvate => acetyl-CoA (M00307)

Related pathways
- Citrate cycle (TCA cycle); Arginine biosynthesis; Alanine, aspartate and glutamate metabolism; Glycine, serine and threonine metabolism; Cysteine and methionine metabolism; Valine, leucine and isoleucine biosynthesis; Lysine biosynthesis; Lysine degradation; Pyruvate metabolism; Propanoate metabolism; Methane metabolism
